1316410.3 (emmamglass/Bacterial_Pathogens_GENRE_Database): Fatty Acid Degradation
Organism: Streptococcus sp. HSISS1
6 reactions and 7 genes.
The model file names no subsystems; reactions are grouped by the subsystem or pathway that their identifiers have in BiGG, VMH, KEGG or MetaCyc, so a group may be only a fragment of its pathway.
The model names genes by KEGG entries, such as stj:SALIVA_1195. These are probably homologs, not this organism's own genes.

1. primary_alcohol:NAD+ oxidoreductase, EC 1.1.1.1, 1.1.1.71
   1-Alcohol + NAD <-> RCHO + NADH + H+  (cytosol)
   Genes: stj:SALIVA_1195 or ssah:HSISS4_01053 or ssah:HSISS4_01783 or lpl:lp_0082 or ste:STER_0949

2. Butanoyl-CoA:oxygen 2-oxidoreductase, EC 1.3.3.6, 1.3.8.1, 1.3.99.-
   Butyryl-CoA + FAD <-> Crotonyl-CoA + FADH2  (cytosol)
   Genes: ppj:RK21_01261

3. Probable Enoyl-Coa Hydratase/Isomerase, EC 4.2.1.-, 4.2.1.17, 4.2.1.55
   Crotonyl-CoA + H2O <-> (S)-3-Hydroxybutyryl-CoA  (cytosol)
   Genes: dex:HWD60_13890

4. Lauroyl-CoA:(acceptor) 2,3-oxidoreductase, EC 1.3.3.6, 1.3.99.-, 1.3.99.13
   FADH2 + (2E)-Dodecenoyl-CoA -> Lauroyl-CoA + FAD  (cytosol)
   Genes: ppj:RK21_01261

5. Octanoyl-CoA:oxygen 2-oxidoreductase, EC 1.3.3.6, 1.3.99.-, 1.3.99.13
   FADH2 + (2E)-Octenoyl-CoA -> Octanoyl-CoA + FAD  (cytosol)
   Genes: ppj:RK21_01261

6. Decanoyl-CoA:(acceptor) 2,3-oxidoreductase, EC 1.3.3.6, 1.3.99.-, 1.3.99.13
   FADH2 + (2E)-Decenoyl-CoA -> Decanoyl-CoA + FAD  (cytosol)
   Genes: ppj:RK21_01261